One subsystem of ecoli_k12_genome (kshitijtandon/fisabio-gapseq-workshop), a genome-scale metabolic model of an organism or community that the file does not name: 4 reactions and 3 genes.

1. ATP:L-aspartate 4-phosphotransferase, EC 2.7.2.4
   ATP + L-Aspartate <=> ADP + 4-Phospho-L-aspartate  (cytosol)
   Genes: NP_414543.1 or NP_418375.1

2. L-Aspartate-4-semialdehyde:NADP+ oxidoreductase (phosphorylating), EC 1.2.1.11
   Phosphate + NADP + L-Aspartate4-semialdehyde <=> H+ + NADPH + 4-Phospho-L-aspartate  (cytosol)
   Genes: NP_417891.1

3. L-Homoserine:NAD+ oxidoreductase, EC 1.1.1.3
   H+ + NADH + L-Aspartate4-semialdehyde => NAD + L-Homoserine  (cytosol)
   Genes: NP_414543.1 or NP_418375.1

4. L-Homoserine:NADP+ oxidoreductase, EC 1.1.1.3
   H+ + NADPH + L-Aspartate4-semialdehyde => NADP + L-Homoserine  (cytosol)
   Genes: NP_414543.1 or NP_418375.1

Subsystem: L-homoserine biosynthesis